# Integrated stress response (ISR) signaling pathway - Bacteroides fragilis BOB25
KEGG pathway bfb04156
Organism: Bacteroides fragilis BOB25 (Prokaryotes > Bacteria > Bacteroidota > Bacteroides)
Derived from the reference map by orthology, which does not show that the pathway is active here.
Class: Cellular Processes > Cell growth and death

Genes:
VU15_00520: molecular chaperone Hsp90 [K04079]
VU15_10640: molecular chaperone Hsp90 [K04079]
VU15_02130: tRNA-Met [K14230]
VU15_18920: tRNA-Met [K14230]
VU15_20950: tRNA-Met [K14230]
VU15_02770: molecular chaperone DnaK [K04043]
VU15_05350: molecular chaperone DnaK [K04043]
groEL (VU15_15165): molecular chaperone GroEL [K04077; EC 5.6.1.7]
